Metabolic pathways - Rothia dentocariosa (part 4 of 4)
KEGG pathway rdn01100
Organism: Rothia dentocariosa (Prokaryotes > Bacteria > Actinomycetota > Rothia)
Genes are placed on KEGG's reference pathway by orthology. The organism may not use every step.

## Further reactions
  dATP <=> dADP. dATP + Pyruvate <=> dADP + Phosphoenolpyruvate (R01138, EC 2.7.1.40). Catalysed by pyruvate kinase: pyk.
  dADP <=> dAMP. ATP + dAMP <=> ADP + dADP (R01547, EC 2.7.4.3). Catalysed by adenylate kinase: adk.
  1-(5'-Phosphoribosyl)-5-amino-4-imidazolecarboxamide <=> 5-Amino-4-imidazolecarboxyamide. 1-(5'-Phosphoribosyl)-5-amino-4-imidazolecarboxamide + Diphosphate <=> 5-Amino-4-imidazolecarboxyamide + 5-Phospho-alpha-D-ribose 1-diphosphate (R04378, EC 2.4.2.7). Catalysed by adenine phosphoribosyltransferase: HMPREF0733_11613.
  IMP <=> Hypoxanthine. IMP + Diphosphate <=> Hypoxanthine + 5-Phospho-alpha-D-ribose 1-diphosphate (R01132, EC 2.4.2.8). Catalysed by hypoxanthine phosphoribosyltransferase: hpt.
  Dimethylallyl diphosphate <=> tRNA containing 6-isopentenyladenosine. Dimethylallyl diphosphate + tRNA adenine <=> Diphosphate + tRNA containing 6-isopentenyladenosine (R01122, EC 2.5.1.75). Catalysed by tRNA dimethylallyltransferase: miaA (HMPREF0733_11584).
  3-Methyl-2-oxobutanoic acid <=> L-Valine. L-Valine + Pyruvate <=> 3-Methyl-2-oxobutanoic acid + L-Alanine (R01215, EC 2.6.1.66). Catalysed by alanine-synthesizing transaminase: HMPREF0733_10204.
  3-Methyl-2-oxobutanoic acid <=> [Dihydrolipoyllysine-residue (2-methylpropanoyl)transferase] S-(2-methylpropanoyl)dihydrolipoyllysine. 3-Methyl-2-oxobutanoic acid + Enzyme N6-(lipoyl)lysine <=> [Dihydrolipoyllysine-residue (2-methylpropanoyl)transferase] S-(2-methylpropanoyl)dihydrolipoyllysine + CO2 (R01701, EC 1.2.4.4). Catalysed by 2-oxoisovalerate dehydrogenase E1 component subunit alpha: HMPREF0733_10605, HMPREF0733_10625; 2-oxoisovalerate dehydrogenase E1 component subunit beta: pdhB.
  2-Oxobutanoate <=> 2-(alpha-Hydroxypropyl)thiamine diphosphate. 2-Oxobutanoate + Thiamin diphosphate <=> 2-(alpha-Hydroxypropyl)thiamine diphosphate + CO2 (R10996, EC 1.2.4.4). Catalysed by 2-oxoisovalerate dehydrogenase E1 component subunit alpha: HMPREF0733_10605, HMPREF0733_10625; 2-oxoisovalerate dehydrogenase E1 component subunit beta: pdhB.
  2-(alpha-Hydroxypropyl)thiamine diphosphate <=> Enzyme N6-(S-propyldihydrolipoyl)lysine. 2-(alpha-Hydroxypropyl)thiamine diphosphate + Enzyme N6-(lipoyl)lysine <=> Enzyme N6-(S-propyldihydrolipoyl)lysine + Thiamin diphosphate (R10997, EC 1.2.4.4). Catalysed by 2-oxoisovalerate dehydrogenase E1 component subunit alpha: HMPREF0733_10605, HMPREF0733_10625; 2-oxoisovalerate dehydrogenase E1 component subunit beta: pdhB.
  (S)-3-Methyl-2-oxopentanoic acid <=> [Dihydrolipoyllysine-residue (2-methylpropanoyl)transferase] S-(2-methylbutanoyl)dihydrolipoyllysine. (S)-3-Methyl-2-oxopentanoic acid + Enzyme N6-(lipoyl)lysine <=> [Dihydrolipoyllysine-residue (2-methylpropanoyl)transferase] S-(2-methylbutanoyl)dihydrolipoyllysine + CO2 (R04225, EC 1.2.4.4). Catalysed by 2-oxoisovalerate dehydrogenase E1 component subunit alpha: HMPREF0733_10605, HMPREF0733_10625; 2-oxoisovalerate dehydrogenase E1 component subunit beta: pdhB.
  (S)-2-Methylbutanoyl-CoA <=> [Dihydrolipoyllysine-residue (2-methylpropanoyl)transferase] S-(2-methylbutanoyl)dihydrolipoyllysine. (S)-2-Methylbutanoyl-CoA + Enzyme N6-(dihydrolipoyl)lysine <=> CoA + [Dihydrolipoyllysine-residue (2-methylpropanoyl)transferase] S-(2-methylbutanoyl)dihydrolipoyllysine (R03174, EC 2.3.1.168). Catalysed by 2-oxoisovalerate dehydrogenase E2 component (dihydrolipoyl transacylase): HMPREF0733_10603, HMPREF0733_10623.
  D-Fructose <=> D-Fructose 6-phosphate. ATP + D-Fructose <=> ADP + D-Fructose 6-phosphate (R00760, EC 2.7.1.4). Catalysed by fructokinase: HMPREF0733_10821.
  D-Fructose 1-phosphate <=> Glycerone phosphate. D-Fructose 1-phosphate <=> Glycerone phosphate + D-Glyceraldehyde (R02568, EC 4.1.2.13). Catalysed by fructose-bisphosphate aldolase, class II: fbaA.
  D-Fructose 1-phosphate <=> D-Fructose 1,6-bisphosphate. ATP + D-Fructose 1-phosphate <=> ADP + D-Fructose 1,6-bisphosphate (R13203, EC 2.7.1.56). Catalysed by 1-phosphofructokinase: HMPREF0733_10582.
  D-Mannose <=> D-Mannose 6-phosphate. Protein N(pi)-phospho-L-histidine + D-Mannose <=> Protein histidine + D-Mannose 6-phosphate (R02630, EC 2.7.1.191). Catalysed by mannose PTS system EIIAB component: manX (HMPREF0733_10872); mannose PTS system EIIC component: HMPREF0733_10873; mannose PTS system EIID component: manZ (HMPREF0733_10874).
  D-Fructose <=> D-Fructose 1-phosphate. Protein N(pi)-phospho-L-histidine + D-Fructose <=> Protein histidine + D-Fructose 1-phosphate (R03232, EC 2.7.1.202). Catalysed by fructose PTS system EIIBC or EIIC component: HMPREF0733_10581.
  beta-D-Glucose <=> beta-D-Glucose 6-phosphate. Polyphosphate + beta-D-Glucose <=> Polyphosphate + beta-D-Glucose 6-phosphate (R02187, EC 2.7.1.63). Catalysed by polyphosphate glucokinase: ppgK.
  alpha-D-Glucose <=> Dextrin. Dextrin + H2O <=> D-Glucose + Dextrin (R01791, EC 3.2.1.10). Catalysed by oligo-1,6-glucosidase: malL (HMPREF0733_10219), malL (HMPREF0733_10220).
  alpha-D-Glucose 6-phosphate <=> alpha-D-Glucose. Protein N(pi)-phospho-L-histidine + D-Glucose <=> Protein histidine + alpha-D-Glucose 6-phosphate (R02738, EC 2.7.1.199). Catalysed by sugar PTS system EIIA component: HMPREF0733_10792.
  CTP <=> CMP. CTP + H2O <=> CMP + Diphosphate (R00515, EC 3.6.1.-). Catalysed by nucleoside triphosphate pyrophosphatase: maf (HMPREF0733_11486).
  CDP <=> CMP. ATP + CMP <=> ADP + CDP (R00512, EC 2.7.4.25). Catalysed by CMP/dCMP kinase: cmk (HMPREF0733_11631).
  dCTP <=> dUTP. dCTP + H2O <=> dUTP + Ammonia (R02325, EC 3.5.4.13). Catalysed by dCTP deaminase: dcd (HMPREF0733_11311).
  dUDP <=> dUMP. ATP + dUMP <=> ADP + dUDP (R02098, EC 2.7.4.9). Catalysed by dTMP kinase: tmk.
  L-Serine <=> Dehydroalanine. L-Serine <=> Dehydroalanine + H2O (R00590, EC 4.3.1.17). Catalysed by L-serine dehydratase: HMPREF0733_10317.
  L-Serine <=> 5,10-Methylenetetrahydromethanopterin. L-Serine + 5,6,7,8-Tetrahydromethanopterin <=> 5,10-Methylenetetrahydromethanopterin + Glycine + H2O (R09099, EC 2.1.2.1). Catalysed by glycine hydroxymethyltransferase: glyA.
  Uroporphyrinogen I <=> Coproporphyrinogen I. Uroporphyrinogen I <=> Coproporphyrinogen I + 4 CO2 (R04972, EC 4.1.1.37). Catalysed by uroporphyrinogen decarboxylase: hemE.
  Heme <=> Heme O. Heme + H2O + trans,trans-Farnesyl diphosphate <=> Heme O + Diphosphate (R07411, EC 2.5.1.141). Catalysed by heme o synthase: cyoE (HMPREF0733_11887).
  Heme O <=> Heme A. Heme O + H2O + 2 Acceptor <=> Heme A + 2 Reduced acceptor (R07412, EC 1.17.99.9). Catalysed by heme a synthase: HMPREF0733_11888.
  Heme <=> Biliverdin. Heme + 6 Reduced ferredoxin + 3 Oxygen + 6 H+ <=> Biliverdin + Fe2+ + CO + 6 Oxidized ferredoxin + 3 H2O (R11579, EC 1.14.15.20). Catalysed by heme oxygenase (biliverdin-producing, ferredoxin): hmuO (HMPREF0733_11210).
  Hydroxyproline <=> L-1-Pyrroline-3-hydroxy-5-carboxylate. Hydroxyproline + NAD+ <=> L-1-Pyrroline-3-hydroxy-5-carboxylate + NADH + H+ (R03291, EC 1.5.1.2). Catalysed by pyrroline-5-carboxylate reductase: proC.
  Hydroxyproline <=> L-1-Pyrroline-3-hydroxy-5-carboxylate. Hydroxyproline + NADP+ <=> L-1-Pyrroline-3-hydroxy-5-carboxylate + NADPH + H+ (R03293, EC 1.5.1.2). Catalysed by pyrroline-5-carboxylate reductase: proC.
  UMP <=> UTP. UTP + H2O <=> UMP + Diphosphate (R00662, EC 3.6.1.-). Catalysed by nucleoside triphosphate pyrophosphatase: maf.
  UMP <=> Uracil. UMP + Diphosphate <=> Uracil + 5-Phospho-alpha-D-ribose 1-diphosphate (R00966, EC 2.4.2.9). Catalysed by uracil phosphoribosyltransferase: upp (HMPREF0733_10648); pyrimidine operon attenuation protein / uracil phosphoribosyltransferase: pyrR (HMPREF0733_11994).
  Thiamin diphosphate <=> Thiamin monophosphate. Thiamin diphosphate + H2O <=> Thiamin monophosphate + Orthophosphate (R00615, EC 3.6.1.-). Catalysed by ribosome biogenesis GTPase / thiamine phosphate phosphatase: HMPREF0733_10032.
  Thiamin diphosphate <=> Thiamin triphosphate. Thiamin diphosphate + ADP <=> Thiamin triphosphate + AMP (R11319, EC 2.7.4.3). Catalysed by adenylate kinase: adk.
  2-Polyprenyl-6-methoxy-1,4-benzoquinone <=> 2-Polyprenyl-3-methyl-6-methoxy-1,4-benzoquinone. 2-Polyprenyl-6-methoxy-1,4-benzoquinone + S-Adenosyl-L-methionine <=> 2-Polyprenyl-3-methyl-6-methoxy-1,4-benzoquinone + S-Adenosyl-L-homocysteine (R08774). Catalysed by demethylmenaquinone methyltransferase / 2-methoxy-6-polyprenyl-1,4-benzoquinol methylase: ubiE.
  Links Ubiquinol and Ubiquinone. 2 Ubiquinol + Oxygen + 4 H+ <=> 2 Ubiquinone + 2 H2O + 4 H+ (R11325, EC 7.1.1.7). Catalysed by cytochrome bd ubiquinol oxidase subunit I: HMPREF0733_11750; cytochrome bd ubiquinol oxidase subunit II: cydB (HMPREF0733_11751).
  meso-2,6-Diaminoheptanedioate <=> UDP-N-acetylmuramoyl-L-alanyl-gamma-D-glutamyl-meso-2,6-diaminopimelate. ATP + UDP-N-acetylmuramoyl-L-alanyl-D-glutamate + meso-2,6-Diaminoheptanedioate <=> ADP + Orthophosphate + UDP-N-acetylmuramoyl-L-alanyl-gamma-D-glutamyl-meso-2,6-diaminopimelate (R02788, EC 6.3.2.13). Catalysed by UDP-N-acetylmuramoyl-L-alanyl-D-glutamate--2,6-diaminopimelate ligase: murE (HMPREF0733_11666).
  UDP-N-acetylmuramoyl-L-alanyl-gamma-D-glutamyl-meso-2,6-diaminopimelate <=> UDP-N-acetylmuramoyl-L-alanyl-D-glutamyl-6-carboxy-L-lysyl-D-alanyl-D-alanine. ATP + UDP-N-acetylmuramoyl-L-alanyl-gamma-D-glutamyl-meso-2,6-diaminopimelate + D-Alanyl-D-alanine <=> ADP + Orthophosphate + UDP-N-acetylmuramoyl-L-alanyl-D-glutamyl-6-carboxy-L-lysyl-D-alanyl-D-alanine (R04617, EC 6.3.2.10). Catalysed by UDP-N-acetylmuramoyl-tripeptide--D-alanyl-D-alanine ligase: murF (HMPREF0733_11667).
  UDP-N-acetylmuramoyl-L-alanyl-D-glutamyl-6-carboxy-L-lysyl-D-alanyl-D-alanine <=> Undecaprenyl-diphospho-N-acetylmuramoyl-L-alanyl-D-glutamyl-meso-2,6-diaminopimeloyl-D-alanyl-D-alanine. UDP-N-acetylmuramoyl-L-alanyl-D-glutamyl-6-carboxy-L-lysyl-D-alanyl-D-alanine + di-trans,poly-cis-Undecaprenyl phosphate <=> UMP + Undecaprenyl-diphospho-N-acetylmuramoyl-L-alanyl-D-glutamyl-meso-2,6-diaminopimeloyl-D-alanyl-D-alanine (R05630, EC 2.7.8.13). Catalysed by phospho-N-acetylmuramoyl-pentapeptide-transferase: HMPREF0733_11668.
  Undecaprenyl-diphospho-N-acetylmuramoyl-L-alanyl-D-glutamyl-meso-2,6-diaminopimeloyl-D-alanyl-D-alanine <=> Undecaprenyl-diphospho-N-acetylmuramoyl-(N-acetylglucosamine)-L-alanyl-D-glutamyl-meso-2,6-diaminopimeloyl-D-alanyl-D-alanine. Undecaprenyl-diphospho-N-acetylmuramoyl-L-alanyl-D-glutamyl-meso-2,6-diaminopimeloyl-D-alanyl-D-alanine + UDP-N-acetyl-alpha-D-glucosamine <=> Undecaprenyl-diphospho-N-acetylmuramoyl-(N-acetylglucosamine)-L-alanyl-D-glutamyl-meso-2,6-diaminopimeloyl-D-alanyl-D-alanine + UDP (R05032, EC 2.4.1.227). Catalysed by UDP-N-acetylglucosamine--N-acetylmuramyl-(pentapeptide) pyrophosphoryl-undecaprenol N-acetylglucosamine transferase: murG (HMPREF0733_11671).
  Sucrose <=> D-Glucose + D-Fructose. Sucrose + H2O <=> D-Fructose + D-Glucose (R00801, EC 3.2.1.10, 3.2.1.26). Catalysed by oligo-1,6-glucosidase: malL; beta-fructofuranosidase: HMPREF0733_10340.
  alpha,alpha'-Trehalose 6-phosphate <=> D-Glucose. H2O + alpha,alpha'-Trehalose 6-phosphate <=> D-Glucose + D-Glucose 6-phosphate (R00837, EC 3.2.1.93). Catalysed by trehalose-6-phosphate hydrolase: HMPREF0733_11187.
  D-Glucuronolactone <=> D-Glucarate. D-Glucuronolactone + NAD+ + 2 H2O <=> D-Glucarate + NADH + H+ (R02957, EC 1.2.1.3). Catalysed by aldehyde dehydrogenase (NAD+): aldB.
  O-Succinyl-L-homoserine <=> 2-Oxobutanoate. O-Succinyl-L-homoserine + H2O <=> 2-Oxobutanoate + Succinate + Ammonia (R00999, EC 2.5.1.48). Catalysed by cystathionine gamma-synthase: HMPREF0733_11261.
  O-Succinyl-L-homoserine <=> L-Homocysteine. O-Succinyl-L-homoserine + Hydrogen sulfide <=> L-Homocysteine + Succinate (R01288, EC 2.5.1.48). Catalysed by cystathionine gamma-synthase: HMPREF0733_11261.
  Indole-3-acetaldehyde <=> Indole-3-acetate. Indole-3-acetaldehyde + NAD+ + H2O <=> Indole-3-acetate + NADH + H+ (R02678, EC 1.2.1.3). Catalysed by aldehyde dehydrogenase (NAD+): aldB.
  3-Hydroxyanthranilate <=> Cinnavalininate. 2 3-Hydroxyanthranilate + 4 Oxygen <=> Cinnavalininate + 2 Superoxide + 2 Hydrogen peroxide + 2 H+ (R02670, EC 1.11.1.6). Catalysed by catalase: HMPREF0733_10397.
  Nicotinate D-ribonucleotide <=> Nicotinate. Nicotinate D-ribonucleotide + Diphosphate + ADP + Orthophosphate <=> Nicotinate + 5-Phospho-alpha-D-ribose 1-diphosphate + ATP + H2O + H+ (R01724, EC 6.3.4.21). Catalysed by nicotinate phosphoribosyltransferase: pncB (HMPREF0733_11738).
  Nicotinate <=> Nicotinamide. Nicotinamide + H2O <=> Nicotinate + Ammonia (R01268, EC 3.5.1.19). Catalysed by nicotinamidase/pyrazinamidase: HMPREF0733_11737.
  Nicotinate D-ribonucleotide <=> Deamino-NAD+. Deamino-NAD+ + H2O <=> AMP + Nicotinate D-ribonucleotide (R03004, EC 3.6.1.22). Catalysed by NAD+ diphosphatase: HMPREF0733_10143.
  NAD+ <=> NADP+. ATP + NAD+ <=> ADP + NADP+ (R00104, EC 2.7.1.23). Catalysed by NAD+ kinase: ppnK (HMPREF0733_11620).
  dGDP <=> dGTP. dGTP + Pyruvate <=> dGDP + Phosphoenolpyruvate (R01858, EC 2.7.1.40). Catalysed by pyruvate kinase: pyk.
  dGDP <=> dGMP. ATP + dGMP <=> ADP + dGDP (R02090, EC 2.7.4.8). Catalysed by guanylate kinase: gmk.
  dCDP <=> dCMP. ATP + dCMP <=> ADP + dCDP (R01665, EC 2.7.4.25). Catalysed by CMP/dCMP kinase: cmk.
  Links Enzyme N6-(lipoyl)lysine + 4-Methyl-2-oxopentanoate and [Dihydrolipoyllysine-residue (2-methylpropanoyl)transferase] S-(3-methylbutanoyl)dihydrolipoyllysine. 4-Methyl-2-oxopentanoate + Enzyme N6-(lipoyl)lysine <=> [Dihydrolipoyllysine-residue (2-methylpropanoyl)transferase] S-(3-methylbutanoyl)dihydrolipoyllysine + CO2 (R01702, EC 1.2.4.4). Catalysed by 2-oxoisovalerate dehydrogenase E1 component subunit alpha: HMPREF0733_10605, HMPREF0733_10625; 2-oxoisovalerate dehydrogenase E1 component subunit beta: pdhB.
  L-Alanine <=> D-Alanine (R00401, EC 5.1.1.1). Catalysed by alanine racemase: alr (HMPREF0733_10256).
  Indole <=> L-Tryptophan. L-Serine + Indole <=> L-Tryptophan + H2O (R00674, EC 4.2.1.20). Catalysed by tryptophan synthase alpha chain: trpA; tryptophan synthase beta chain: trpB.
  O-Phospho-L-serine <=> L-Cysteine. O-Phospho-L-serine + Hydrogen sulfide <=> L-Cysteine + Orthophosphate (R07274, EC 2.5.1.47). Catalysed by cysteine synthase: cysK.
  dTTP <=> dTMP. dTTP + H2O <=> dTMP + Diphosphate (R11323, EC 3.6.1.-). Catalysed by nucleoside triphosphate pyrophosphatase: maf.
  Biotin <=> Biotinyl-5'-AMP. ATP + Biotin <=> Diphosphate + Biotinyl-5'-AMP (R01074, EC 6.3.4.15). Catalysed by BirA family transcriptional regulator, biotin operon repressor / biotin---[acetyl-CoA-carboxylase] ligase: HMPREF0733_11497.
  Biotinyl-5'-AMP <=> Holo-[carboxylase]. Biotinyl-5'-AMP + Apo-[carboxylase] <=> AMP + Holo-[carboxylase] (R05145, EC 6.3.4.15). Catalysed by BirA family transcriptional regulator, biotin operon repressor / biotin---[acetyl-CoA-carboxylase] ligase: HMPREF0733_11497.
  HCO3- <=> CO2. HCO3- + H+ <=> CO2 + H2O (R10092, EC 4.2.1.1). Catalysed by carbonic anhydrase: cah (HMPREF0733_10995), cah (HMPREF0733_11391).
  Tetrahydrobiopterin <=> 7,8-Dihydrobiopterin. Tetrahydrobiopterin + NADP+ <=> 7,8-Dihydrobiopterin + NADPH + H+ (R11765, EC 1.5.1.3). Catalysed by dihydrofolate reductase: folA.
  L-Ornithine <=> L-Proline. L-Ornithine <=> L-Proline + Ammonia (R00671, EC 4.3.1.12). Catalysed by ornithine cyclodeaminase: HMPREF0733_10802.
  Propanoate <=> Propanoyl-CoA. ATP + Propanoate + CoA <=> AMP + Diphosphate + Propanoyl-CoA (R00925, EC 6.2.1.1). Catalysed by acetyl-CoA synthetase: HMPREF0733_11149.
  Propanoate <=> Propanoyl phosphate. ATP + Propanoate <=> ADP + Propanoyl phosphate (R01353, EC 2.7.2.1). Catalysed by acetate kinase: ackA.
  D-Tagatose 6-phosphate <=> D-Tagatose 1,6-bisphosphate. D-Tagatose 6-phosphate + ATP <=> D-Tagatose 1,6-bisphosphate + ADP (R03236, EC 2.7.1.11). Catalysed by ATP-dependent phosphofructokinase / diphosphate-dependent phosphofructokinase: HMPREF0733_10351.
  Putrescine <=> 4-Aminobutyraldehyde. Putrescine + Oxygen + H2O <=> 4-Aminobutyraldehyde + Ammonia + Hydrogen peroxide (R01151, EC 1.4.3.10). Catalysed by putrescine oxidase: HMPREF0733_11940.
  4-Aminobutyraldehyde <=> 4-Aminobutanoate. 4-Aminobutyraldehyde + NADP+ + H2O <=> 4-Aminobutanoate + NADPH + H+ (R01986, EC 1.2.1.3). Catalysed by aldehyde dehydrogenase (NAD+): aldB.
  4-Aminobutyraldehyde <=> 4-Aminobutanoate. 4-Aminobutyraldehyde + NAD+ + H2O <=> 4-Aminobutanoate + NADH + H+ (R02549, EC 1.2.1.3). Catalysed by aldehyde dehydrogenase (NAD+): aldB.
  3,4-Dihydroxymandelaldehyde <=> 3,4-Dihydroxyphenylethyleneglycol. 3,4-Dihydroxyphenylethyleneglycol + NAD+ <=> 3,4-Dihydroxymandelaldehyde + NADH + H+ (R04880, EC 1.1.1.1). Catalysed by alcohol dehydrogenase, propanol-preferring: adhP.
  L-Glutamate 5-semialdehyde <=> L-Glutamate. L-Glutamate 5-semialdehyde + NAD+ + H2O <=> L-Glutamate + NADH + H+ (R00245, EC 1.2.1.88). Catalysed by RHH-type transcriptional regulator, proline utilization regulon repressor / proline dehydrogenase / delta 1-pyrroline-5-carboxylate dehydrogenase: HMPREF0733_11647.
  UDP-L-arabinose <=> UDP-L-arabinofuranose (R09009, EC 5.4.99.9). Catalysed by UDP-galactopyranose mutase: glf.
  Raffinose <=> Melibiose. Raffinose + H2O <=> Melibiose + D-Fructose (R02410, EC 3.2.1.26). Catalysed by beta-fructofuranosidase: HMPREF0733_10340.
  Stachyose <=> D-Gal alpha 1->6D-Gal alpha 1->6D-Glucose. Stachyose + H2O <=> D-Gal alpha 1->6D-Gal alpha 1->6D-Glucose + D-Fructose (R03635, EC 3.2.1.26). Catalysed by beta-fructofuranosidase: HMPREF0733_10340.
  sn-Glycerol 3-phosphate <=> Glycerol. sn-Glycerol 3-phosphate + H2O <=> Glycerol + Orthophosphate (R00841, EC 3.1.3.21). Catalysed by glycerol-1-phosphatase: HMPREF0733_11617.
  sn-Glycerol 3-phosphate <=> Glycerone phosphate. sn-Glycerol 3-phosphate + NAD+ <=> Glycerone phosphate + NADH + H+ (R00842, EC 1.1.1.94). Catalysed by glycerol-3-phosphate dehydrogenase (NAD(P)+): HMPREF0733_12142.
  sn-Glycerol 3-phosphate <=> Glycerone phosphate. sn-Glycerol 3-phosphate + NADP+ <=> Glycerone phosphate + NADPH + H+ (R00844, EC 1.1.1.94). Catalysed by glycerol-3-phosphate dehydrogenase (NAD(P)+): HMPREF0733_12142.
  sn-Glycerol 3-phosphate <=> Glycerol. ATP + Glycerol <=> ADP + sn-Glycerol 3-phosphate (R00847, EC 2.7.1.30). Catalysed by glycerol kinase: glpK (HMPREF0733_11642).
  sn-Glycerol 3-phosphate <=> Glycerone phosphate. sn-Glycerol 3-phosphate + FAD <=> Glycerone phosphate + FADH2 (R00848, EC 1.1.5.3). Catalysed by glycerol-3-phosphate dehydrogenase: HMPREF0733_11644.
  CDP-diacylglycerol <=> Phosphatidylglycerophosphate. CDP-diacylglycerol + sn-Glycerol 3-phosphate <=> CMP + Phosphatidylglycerophosphate (R01801, EC 2.7.8.5). Catalysed by CDP-diacylglycerol---glycerol-3-phosphate 3-phosphatidyltransferase: pgsA (HMPREF0733_11575).
  Cardiolipin <=> Phosphatidylglycerol. 2 Phosphatidylglycerol <=> Cardiolipin + Glycerol (R07390, EC 2.7.8.-). Catalysed by cardiolipin synthase A/B: HMPREF0733_11191.
  D-Glucose 6-phosphate <=> D-Fructose 6-phosphate (R00771, EC 5.3.1.9). Catalysed by glucose-6-phosphate isomerase: pgi.
  Cys-Gly <=> Glycine + L-Cysteine. Cys-Gly + H2O <=> L-Cysteine + Glycine (R00899, EC 3.4.11.1, 3.4.11.2). Catalysed by leucyl aminopeptidase: HMPREF0733_10004; aminopeptidase N: pepN (HMPREF0733_11914), pepN (HMPREF0733_12102).
  R-S-Cysteinylglycine <=> S-Substituted L-cysteine. R-S-Cysteinylglycine + H2O <=> S-Substituted L-cysteine + Glycine (R04951, EC 3.4.11.1, 3.4.11.2). Catalysed by leucyl aminopeptidase: HMPREF0733_10004; aminopeptidase N: pepN.
  L-Asparagine <=> L-Aspartate. L-Asparagine + H2O <=> L-Aspartate + Ammonia (R00485, EC 3.5.1.1). Catalysed by L-asparaginase: HMPREF0733_10680.
  ITP <=> IMP. ITP + H2O <=> IMP + Diphosphate (R00720, EC 3.6.1.66). Catalysed by XTP/dITP diphosphohydrolase: rdgB.
  ITP <=> IDP. ATP + IDP <=> ADP + ITP (R00722, EC 2.7.4.6). Catalysed by nucleoside-diphosphate kinase: ndkA.
  Ethanol <=> Acetaldehyde. Ethanol + NAD+ <=> Acetaldehyde + NADH + H+ (R00754, EC 1.1.1.1). Catalysed by alcohol dehydrogenase, propanol-preferring: adhP.
  D-Sorbitol <=> D-Fructose. D-Sorbitol + NAD+ <=> D-Fructose + NADH + H+ (R00875, EC 1.1.1.14). Catalysed by L-iditol 2-dehydrogenase: HMPREF0733_11304.
  Dolichyl phosphate D-mannose <=> GDP-mannose + Dolichyl phosphate. GDP-mannose + Dolichyl phosphate <=> GDP + Dolichyl phosphate D-mannose (R01009, EC 2.4.1.83). Catalysed by dolichol-phosphate mannosyltransferase: HMPREF0733_11942.
  O-Acetyl-L-homoserine <=> L-Homocysteine. O-Acetyl-L-homoserine + Hydrogen sulfide <=> L-Homocysteine + Acetate (R01287, EC 2.5.1.49). Catalysed by O-acetylhomoserine (thiol)-lyase: HMPREF0733_11133, HMPREF0733_11516.
  O-Acetyl-L-homoserine <=> L-Homoserine. Acetyl-CoA + L-Homoserine <=> CoA + O-Acetyl-L-homoserine (R01776, EC 2.3.1.31). Catalysed by homoserine O-acetyltransferase/O-succinyltransferase: metX.
  O-Acetyl-L-homoserine <=> L-Homocysteine. O-Acetyl-L-homoserine + Thiosulfate + Thioredoxin + H+ <=> L-Homocysteine + Sulfite + Thioredoxin disulfide + Acetate (R02026). Catalysed by cystathionine gamma-synthase: HMPREF0733_11261; O-acetylhomoserine (thiol)-lyase: HMPREF0733_11133, HMPREF0733_11516.
  Imidazole-4-acetaldehyde <=> Imidazole-4-acetate. Imidazole-4-acetaldehyde + NAD+ + H2O <=> Imidazole-4-acetate + NADH + H+ (R04065, EC 1.2.1.3). Catalysed by aldehyde dehydrogenase (NAD+): aldB.
  Nicotinamide D-ribonucleotide <=> NAD+. NAD+ + H2O <=> AMP + Nicotinamide D-ribonucleotide (R00103, EC 3.6.1.22). Catalysed by NAD+ diphosphatase: HMPREF0733_10143.
  Nicotinamide D-ribonucleotide <=> NAD+. ATP + Nicotinamide D-ribonucleotide <=> Diphosphate + NAD+ (R00137, EC 2.7.7.18). Catalysed by nicotinate-nucleotide adenylyltransferase: nadD.
  Nicotinamide D-ribonucleotide <=> Nicotinate D-ribonucleotide. Nicotinamide D-ribonucleotide + H2O <=> Nicotinate D-ribonucleotide + Ammonia (R02322, EC 3.5.1.42). Catalysed by nicotinamide-nucleotide amidase: HMPREF0733_11576.
  beta-D-Fructose 6-phosphate <=> alpha-D-Glucose 6-phosphate. alpha-D-Glucose 6-phosphate <=> beta-D-Fructose 6-phosphate (R02740, EC 5.3.1.9). Catalysed by glucose-6-phosphate isomerase: pgi.
  3-Oxoacyl-[acyl-carrier protein] <=> (3R)-3-Hydroxyacyl-[acyl-carrier protein]. (3R)-3-Hydroxyacyl-[acyl-carrier protein] + NADP+ <=> 3-Oxoacyl-[acyl-carrier protein] + NADPH + H+ (R02767, EC 1.1.1.100). Catalysed by 3-oxoacyl-[acyl-carrier protein] reductase: HMPREF0733_10610, fabG.
  UDP-N-acetylmuramoyl-L-alanine <=> UDP-N-acetylmuramoyl-L-alanyl-D-glutamate. ATP + UDP-N-acetylmuramoyl-L-alanine + D-Glutamate <=> ADP + Orthophosphate + UDP-N-acetylmuramoyl-L-alanyl-D-glutamate (R02783, EC 6.3.2.9). Catalysed by UDP-N-acetylmuramoylalanine--D-glutamate ligase: murD (HMPREF0733_11669).
  UDP-N-acetylmuramoyl-L-alanyl-gamma-D-glutamyl-L-lysine <=> UDPMurNAc(oyl-L-Ala-D-gamma-Glu-L-Lys-D-Ala-D-Ala). ATP + UDP-N-acetylmuramoyl-L-alanyl-gamma-D-glutamyl-L-lysine + D-Alanyl-D-alanine <=> ADP + Orthophosphate + UDPMurNAc(oyl-L-Ala-D-gamma-Glu-L-Lys-D-Ala-D-Ala) (R04573, EC 6.3.2.10). Catalysed by UDP-N-acetylmuramoyl-tripeptide--D-alanyl-D-alanine ligase: murF.
  UDPMurNAc(oyl-L-Ala-D-gamma-Glu-L-Lys-D-Ala-D-Ala) <=> MurAc(oyl-L-Ala-D-gamma-Glu-L-Lys-D-Ala-D-Ala)-diphospho-undecaprenol. UDPMurNAc(oyl-L-Ala-D-gamma-Glu-L-Lys-D-Ala-D-Ala) + di-trans,poly-cis-Undecaprenyl phosphate <=> UMP + MurAc(oyl-L-Ala-D-gamma-Glu-L-Lys-D-Ala-D-Ala)-diphospho-undecaprenol (R05629, EC 2.7.8.13). Catalysed by phospho-N-acetylmuramoyl-pentapeptide-transferase: HMPREF0733_11668.
  MurAc(oyl-L-Ala-D-gamma-Glu-L-Lys-D-Ala-D-Ala)-diphospho-undecaprenol <=> Undecaprenyl-diphospho-N-acetylmuramoyl-(N-acetylglucosamine)-L-alanyl-gamma-D-glutamyl-L-lysyl-D-alanyl-D-alanine. MurAc(oyl-L-Ala-D-gamma-Glu-L-Lys-D-Ala-D-Ala)-diphospho-undecaprenol + UDP-N-acetyl-alpha-D-glucosamine <=> Undecaprenyl-diphospho-N-acetylmuramoyl-(N-acetylglucosamine)-L-alanyl-gamma-D-glutamyl-L-lysyl-D-alanyl-D-alanine + UDP (R05662, EC 2.4.1.227). Catalysed by UDP-N-acetylglucosamine--N-acetylmuramyl-(pentapeptide) pyrophosphoryl-undecaprenol N-acetylglucosamine transferase: murG.
  Undecaprenyl-diphospho-N-acetylmuramoyl-(N-acetylglucosamine)-L-alanyl-gamma-D-glutamyl-L-lysyl-D-alanyl-D-alanine <=> Undecaprenyl-diphospho-N-acetylmuramoyl-(N-acetylglucosamine)-L-alanyl-D-isoglutaminyl-L-lysyl-D-alanyl-D-alanine. ATP + Undecaprenyl-diphospho-N-acetylmuramoyl-(N-acetylglucosamine)-L-alanyl-gamma-D-glutamyl-L-lysyl-D-alanyl-D-alanine + Ammonia <=> ADP + Orthophosphate + Undecaprenyl-diphospho-N-acetylmuramoyl-(N-acetylglucosamine)-L-alanyl-D-isoglutaminyl-L-lysyl-D-alanyl-D-alanine (R05030, EC 6.3.5.13). Catalysed by lipid II isoglutaminyl synthase (glutamine-hydrolysing): HMPREF0733_12023; lipid II isoglutaminyl synthase (glutamine-hydrolysing): HMPREF0733_12024.
  XTP <=> Xanthosine 5'-phosphate. XTP + H2O <=> Xanthosine 5'-phosphate + Diphosphate (R02720, EC 3.6.1.66). Catalysed by XTP/dITP diphosphohydrolase: rdgB.
  Pantetheine <=> Pantetheine 4'-phosphate. ATP + Pantetheine <=> ADP + Pantetheine 4'-phosphate (R02971, EC 2.7.1.33). Catalysed by type I pantothenate kinase: coaA.
  3-Mercaptolactate <=> Mercaptopyruvate. 3-Mercaptolactate + NAD+ <=> Mercaptopyruvate + NADH + H+ (R03104, EC 1.1.1.27). Catalysed by L-lactate dehydrogenase: HMPREF0733_11916.
  UDP-N-acetylmuramoyl-L-alanine <=> UDP-N-acetylmuramate. ATP + UDP-N-acetylmuramate + L-Alanine <=> ADP + Orthophosphate + UDP-N-acetylmuramoyl-L-alanine (R03193, EC 6.3.2.8). Catalysed by UDP-N-acetylmuramate--alanine ligase: murC (HMPREF0733_11672).
  O-Acetyl-L-homoserine <=> L-Cystathionine. O-Acetyl-L-homoserine + L-Cysteine <=> L-Cystathionine + Acetate (R03217, EC 2.5.1.48). Catalysed by cystathionine gamma-synthase: HMPREF0733_11261.
  4-Trimethylammoniobutanal <=> 4-Trimethylammoniobutanoate. 4-Trimethylammoniobutanal + NAD+ + H2O <=> 4-Trimethylammoniobutanoate + NADH + H+ (R03283, EC 1.2.1.3). Catalysed by aldehyde dehydrogenase (NAD+): aldB.
  2-Carboxy-2,5-dihydro-5-oxofuran-2-acetate <=> 2-Oxo-2,3-dihydrofuran-5-acetate. 2-Carboxy-2,5-dihydro-5-oxofuran-2-acetate <=> 2-Oxo-2,3-dihydrofuran-5-acetate + CO2 (R03470, EC 4.1.1.44). Catalysed by 4-carboxymuconolactone decarboxylase: HMPREF0733_10823.
  Carbamate <=> Carbamoyl phosphate. ATP + Carbamate <=> ADP + Carbamoyl phosphate (R01395, EC 6.3.5.5). Catalysed by carbamoyl-phosphate synthase large subunit: carB; carbamoyl-phosphate synthase small subunit: carA.
  D-Allose 6-phosphate <=> D-Allulose 6-phosphate (R09030, EC 5.3.1.6). Catalysed by ribose 5-phosphate isomerase B: HMPREF0733_12100.
  L-Selenocysteine <=> L-Alanine + Hydrogen selenide. L-Selenocysteine + Reduced acceptor <=> Hydrogen selenide + L-Alanine + Acceptor (R03599, EC 4.4.1.16). Catalysed by cysteine desulfurase / selenocysteine lyase: sufS (HMPREF0733_11444).
  Glutaminyl-tRNA <=> L-Glutamyl-tRNA(Gln). Glutaminyl-tRNA + L-Glutamate + Orthophosphate + ADP <=> L-Glutamyl-tRNA(Gln) + L-Glutamine + ATP + H2O (R03905, EC 6.3.5.7). Catalysed by aspartyl-tRNA(Asn)/glutamyl-tRNA(Gln) amidotransferase subunit A: gatA (HMPREF0733_11504); aspartyl-tRNA(Asn)/glutamyl-tRNA(Gln) amidotransferase subunit B: gatB (HMPREF0733_11505); aspartyl-tRNA(Asn)/glutamyl-tRNA(Gln) amidotransferase subunit C: gatC (HMPREF0733_11503).
  5-Hydroxyindoleacetaldehyde <=> 5-Hydroxyindoleacetate. 5-Hydroxyindoleacetaldehyde + NAD+ + H2O <=> 5-Hydroxyindoleacetate + H+ + NADH (R04903, EC 1.2.1.3). Catalysed by aldehyde dehydrogenase (NAD+): aldB.
  L-Selenocysteine <=> L-Selenocystathionine. O-Phosphorylhomoserine + L-Selenocysteine <=> L-Selenocystathionine + Orthophosphate (R04944, EC 2.5.1.48). Catalysed by cystathionine gamma-synthase: HMPREF0733_11261.
  Selenohomocysteine <=> L-Selenomethionine. Selenohomocysteine + 5-Methyltetrahydropteroyltri-L-glutamate <=> L-Selenomethionine + Tetrahydropteroyltri-L-glutamate (R09365, EC 2.1.1.14). Catalysed by 5-methyltetrahydropteroyltriglutamate--homocysteine methyltransferase: metE.
  L-Selenomethionine <=> Selenomethionyl-tRNA(Met). ATP + L-Selenomethionine + tRNA(Met) <=> AMP + Diphosphate + Selenomethionyl-tRNA(Met) (R04773, EC 6.1.1.10). Catalysed by methionyl-tRNA synthetase: metG (HMPREF0733_12196).
  L-Selenocysteine <=> L-Selenocystathionine. O-Succinyl-L-homoserine + L-Selenocysteine <=> L-Selenocystathionine + Succinate (R04946, EC 2.5.1.48). Catalysed by cystathionine gamma-synthase: HMPREF0733_11261.
  trans-3-Chloroacrylic acid <=> trans-3-Chloroallyl aldehyde. trans-3-Chloroallyl aldehyde + H2O <=> trans-3-Chloroacrylic acid + 2 H+ (R05237, EC 1.2.1.3). Catalysed by aldehyde dehydrogenase (NAD+): aldB.
  trans-3-Chloroallyl aldehyde <=> trans-3-Chloro-2-propene-1-ol. trans-3-Chloro-2-propene-1-ol + NAD+ <=> trans-3-Chloroallyl aldehyde + NADH + H+ (R05233, EC 1.1.1.1). Catalysed by alcohol dehydrogenase, propanol-preferring: adhP.
  cis-3-Chloroacrylic acid <=> cis-3-Chloroallyl aldehyde. cis-3-Chloroallyl aldehyde + H2O <=> cis-3-Chloroacrylic acid + 2 H+ (R05238, EC 1.2.1.3). Catalysed by aldehyde dehydrogenase (NAD+): aldB.
  cis-3-Chloroallyl aldehyde <=> cis-3-Chloro-2-propene-1-ol. cis-3-Chloro-2-propene-1-ol + NAD+ <=> cis-3-Chloroallyl aldehyde + NADH + H+ (R05234, EC 1.1.1.1). Catalysed by alcohol dehydrogenase, propanol-preferring: adhP.
  Chloroacetic acid <=> Chloroacetaldehyde. Chloroacetaldehyde + NAD+ + H2O <=> Chloroacetic acid + NADH + H+ (R05286, EC 1.2.1.3). Catalysed by aldehyde dehydrogenase (NAD+): aldB.
  Maltose 6'-phosphate <=> Maltose. Maltose 6'-phosphate + H2O <=> Maltose + Orthophosphate (R10486, EC 3.1.3.90). Catalysed by maltose 6'-phosphate phosphatase: HMPREF0733_10218.
  Propan-2-ol <=> Acetone. Propan-2-ol + NAD+ <=> Acetone + NADH + H+ (R10703, EC 1.1.1.-). Catalysed by alcohol dehydrogenase: HMPREF0733_10992.
  (S)-2-Aminobutanoate <=> 2-Oxobutanoate. (S)-2-Aminobutanoate + 2-Oxoglutarate <=> 2-Oxobutanoate + L-Glutamate (R10991, EC 2.6.1.42). Catalysed by branched-chain amino acid aminotransferase: ilvE.
  Isomaltose <=> D-Glucose. Isomaltose + H2O <=> alpha-D-Glucose + D-Glucose (R01718, EC 3.2.1.10). Catalysed by oligo-1,6-glucosidase: malL.
  Acyl-[acyl-carrier protein] + Malonyl-[acyl-carrier protein] <=> 3-Oxoacyl-[acyl-carrier protein] + CO2 + Acyl-carrier protein (R02768, EC 2.3.1.179). Catalysed by 3-oxoacyl-[acyl-carrier-protein] synthase II: HMPREF0733_10608, fabF.

## Other genes on the map
  atpB (HMPREF0733_11720): ATP synthase F0, A subunit [K02108]
  atpF (HMPREF0733_11722): ATP synthase F0, B subunit [K02109]
  atpE (HMPREF0733_11721): ATP synthase subunit c [K02110]
  atpA (HMPREF0733_11724): ATP synthase F1, alpha subunit [K02111; EC 7.1.2.2, 7.2.2.1]
  atpD (HMPREF0733_11726): ATP synthase F1, beta subunit [K02112; EC 7.1.2.2, 7.2.2.1]
  atpH (HMPREF0733_11723): ATP synthase F1, delta subunit [K02113]
  HMPREF0733_11727: ATP synthase, delta/epsilon subunit, beta-sandwich domain protein [K02114]
  atpG (HMPREF0733_11725): ATP synthase F1, gamma subunit [K02115]
  ctaD (HMPREF0733_11925): cytochrome c oxidase, subunit 1 [K02274; EC 7.1.1.9]
  coxB (HMPREF0733_11924): cytochrome c oxidase, subunit II [K02275; EC 7.1.1.9]
  HMPREF0733_11930: cytochrome c oxidase, subunit III [K02276; EC 7.1.1.9]
  HMPREF0733_11665: penicillin-binding protein, transpeptidase domain protein [K03587; EC 3.4.16.4]
  HMPREF0733_11373: pyridine nucleotide-disulfide oxidoreductase [K03885; EC 1.6.5.9]
  HMPREF0733_11929: cytochrome C [K03889; EC 7.1.1.8]
  HMPREF0733_11928: rieske [2Fe-2S] domain protein [K03890; EC 7.1.1.8]
  HMPREF0733_11927: cytochrome b/b6 family protein [K03891; EC 7.1.1.8]
  HMPREF0733_10948: putative penicillin-binding protein A [K05364]
  dacB (HMPREF0733_10727): D-alanyl-D-alanine carboxypeptidase/D-alanyl-D-alanine-endopeptidase [K07259; EC 3.4.16.4, 3.4.21.-]
  HMPREF0733_10266: serine-type D-Ala-D-Ala carboxypeptidase [K07260; EC 3.4.17.14]
  HMPREF0733_11926: hypothetical protein [K27109; EC 7.1.1.9]
  HMPREF0733_11294: putative (S)-mandelate dehydrogenase [K29125; EC 1.1.5.15]

## Modules complete in this genome
  Valine/isoleucine biosynthesis, pyruvate => valine / 2-oxobutanoate => isoleucine (M00019)
  Cysteine biosynthesis, serine => cysteine (M00021)
  Shikimate pathway, phosphoenolpyruvate + erythrose-4P => chorismate (M00022)
  De novo purine biosynthesis, PRPP + glutamine => IMP (M00048)
  Adenine ribonucleotide biosynthesis, IMP => ADP,ATP (M00049)
  Guanine ribonucleotide biosynthesis, IMP => GDP,GTP (M00050)
  Pyrimidine ribonucleotide biosynthesis, UMP => UDP/UTP,CDP/CTP (M00052)
  Deoxyribonucleotide biosynthesis, ADP/GDP/CDP/UDP => dATP/dGTP/dCTP/dUTP (M00053)
  beta-Oxidation, acyl-CoA synthesis (M00086)
  C1-unit interconversion, prokaryotes (M00140)
  Succinate dehydrogenase, prokaryotes (M00149)
  Citrate cycle, second carbon oxidation, 2-oxoglutarate => oxaloacetate (M00011)
  Glycolysis, core module involving three-carbon compounds (M00002)
  Gluconeogenesis, oxaloacetate => fructose-6P (M00003)
  Pentose phosphate pathway (Pentose phosphate cycle) (M00004)
  PRPP biosynthesis, ribose-5P => PRPP (M00005)
  Pentose phosphate pathway, oxidative phase, glucose-6P => ribulose-5P (M00006)
  Glycolysis (Embden-Meyerhof pathway), glucose => pyruvate (M00001)
  Pentose phosphate pathway, non-oxidative phase, fructose-6P => ribose-5P (M00007)
  Threonine biosynthesis, aspartate => homoserine => threonine (M00018)
  Coenzyme A biosynthesis, pantothenate => CoA (M00120)
  Cytochrome bc1 complex respiratory unit (M00151)
  Cytochrome c oxidase, prokaryotes (M00155)
  Glycine cleavage system (M00621)
  Dissimilatory nitrate reduction, nitrate => ammonia (M00530)
  Isoleucine biosynthesis, threonine => 2-oxobutanoate => isoleucine (M00570)
  F-type ATPase, prokaryotes and chloroplasts (M00157)
  Phosphate acetyltransferase-acetate kinase pathway, acetyl-CoA => acetate (M00579)
  Leucine biosynthesis, 2-oxoisovalerate => 2-oxoisocaproate (M00432)
  Pyruvate oxidation, pyruvate => acetyl-CoA (M00307)
  dTDP-L-Rha biosynthesis, Glc-1P => dTDP-L-Rha (M00793)
  Lipoic acid biosynthesis, plants and bacteria, octanoyl-ACP => dihydrolipoyl-E2/H (M00881)
  Pyrimidine deoxyribonucleotide biosynthesis, UDP => dTTP (M00938)
  Proline degradation, proline => glutamate (M00970)
  UDP-GlcNAc biosynthesis, prokaryotes, Fru-6P => UDP-GlcNAc (M00909)
  Pyridoxal phosphate biosynthesis, R5P + glyceraldehyde-3P + glutamine => pyridoxal-P (M00916)
  UDP-MurNAc biosynthesis, Fru-6P => UDP-MurNAc (M00995)
  UDP-Galf biosynthesis, UDP-Glc => UDP-Galf (M01004)
  GDP-Man biosynthesis, Fru-6P => GDP-Man (M01000)

## Related pathways
  Glycolysis / Gluconeogenesis; Citrate cycle (TCA cycle); Pentose phosphate pathway; Pentose and glucuronate interconversions; Fructose and mannose metabolism; Galactose metabolism; Fatty acid biosynthesis; Fatty acid degradation; Mycolic acid biosynthesis; Ubiquinone and other terpenoid-quinone biosynthesis; Oxidative phosphorylation; Arginine biosynthesis; Purine metabolism; Pyrimidine metabolism; Alanine, aspartate and glutamate metabolism; Glycine, serine and threonine metabolism; Monobactam biosynthesis; Cysteine and methionine metabolism; Valine, leucine and isoleucine degradation; Valine, leucine and isoleucine biosynthesis; Lysine biosynthesis; Lysine degradation; Arginine and proline metabolism; Histidine metabolism; Tyrosine metabolism; Phenylalanine metabolism; Benzoate degradation; Tryptophan metabolism; Phenylalanine, tyrosine and tryptophan biosynthesis; Novobiocin biosynthesis; beta-Alanine metabolism; Taurine and hypotaurine metabolism; Selenocompound metabolism; Cyanoamino acid metabolism; D-Amino acid metabolism; Glutathione metabolism; Starch and sucrose metabolism; Other types of O-glycan biosynthesis; Mannose type O-glycan biosynthesis; Amino sugar and nucleotide sugar metabolism; Streptomycin biosynthesis; Polyketide sugar unit biosynthesis; Acarbose and validamycin biosynthesis; O-Antigen nucleotide sugar biosynthesis; Exopolysaccharide biosynthesis; Peptidoglycan biosynthesis; Teichoic acid biosynthesis; Glycerolipid metabolism; Glycerophospholipid metabolism; Arabinogalactan biosynthesis - Mycobacterium; Pyruvate metabolism; Chloroalkane and chloroalkene degradation; Naphthalene degradation; Glyoxylate and dicarboxylate metabolism; Propanoate metabolism; Butanoate metabolism; C5-Branched dibasic acid metabolism; One carbon pool by folate; Methane metabolism; Carbon fixation by Calvin cycle; Other carbon fixation pathways; Thiamine metabolism; Riboflavin metabolism; Vitamin B6 metabolism; Nicotinate and nicotinamide metabolism; Pantothenate and CoA biosynthesis; Biotin metabolism; Lipoic acid metabolism; Folate biosynthesis; Porphyrin metabolism; Terpenoid backbone biosynthesis; Nitrogen metabolism; Sulfur metabolism; Biosynthesis of siderophore group nonribosomal peptides
